Glutathione Metabolism (SMP0405994)

Organism: Bacteroides coprophilus DSM 18228 = JCM 13818
Category: Metabolite Pathway / Metabolic
Propagated by homology from SMP0000853

Summary
The biosynthesis of glutathione starts with the introduction of L-glutamic acid through either a glutamate:sodium symporter, glutamate / aspartate : H+ symporter GltP or a glutamate / aspartate ABC transporter. Once in the cytoplasm, L-glutamice acid reacts with L-cysteine through an ATP glutamate-cysteine ligase resulting in gamma-glutamylcysteine. This compound reacts which Glycine through an ATP driven glutathione synthetase thus catabolizing Glutathione. This compound is metabolized through a spontaneous reaction with an oxidized glutaredoxin resulting in a reduced glutaredoxin and an oxidized glutathione. This compound is reduced by a NADPH glutathione reductase resulting in a glutathione. Glutathione can then be degraded into various different glutathione containing compounds by reacting with a napthalene or Bromobenzene-2,3-oxide through a glutathione S-transferase.